Cardiolipin Biosynthesis CL(i-13:0/a-17:0/i-24:0/25:0) (SMP0368498)

Organism: Homo sapiens
Category: Metabolite Pathway / Metabolic

Description:
Cardiolipin (CL) is an important component of the inner mitochondrial membrane where it constitutes about 20% of the total lipid composition. It is essential for the optimal function of numerous enzymes that are involved in mitochondrial energy metabolism (Wikipedia). Cardiolipin biosynthesis occurs mainly in the mitochondria, but there also exists an alternative synthesis route for CDP-diacylglycerol that takes place in the endoplasmic reticulum. This second route may supplement this pathway. All membrane-localized enzymes are coloured dark green in the image. First, dihydroxyacetone phosphate (or glycerone phosphate) from glycolysis is used by the cytosolic enzyme glycerol-3-phosphate dehydrogenase [NAD(+)] to synthesize sn-glycerol 3-phosphate. Second, the mitochondrial outer membrane enzyme glycerol-3-phosphate acyltransferase esterifies an acyl-group to the sn-1 position of sn-glycerol 3-phosphate to form 1-acyl-sn-glycerol 3-phosphate (lysophosphatidic acid or LPA). Third, the enzyme 1-acyl-sn-glycerol-3-phosphate acyltransferase converts LPA into phosphatidic acid (PA or 1,2-diacyl-sn-glycerol 3-phosphate) by esterifying an acyl-group to the sn-2 position of the glycerol backbone. PA is then transferred to the inner mitochondrial membrane to continue cardiolipin synthesis. Fourth, magnesium-dependent phosphatidate cytidylyltransferase catalyzes the conversion of PA into CDP-diacylglycerol. Fifth, CDP-diacylglycerol--glycerol-3-phosphate 3-phosphatidyltransferase synthesizes phosphatidylglycerophosphate (PGP). Sixth, phosphatidylglycerophosphatase and protein-tyrosine phosphatase dephosphorylates PGP to form phosphatidylglycerol (PG). Last, cardiolipin synthase catalyzes the synthesis of cardiolipin by transferring a phosphatidyl group from a second CDP-diacylglycerol to PG. It requires a divalent metal cation cofactor.

Reactions among these elements:
1. Dihydroxyacetone phosphate + NADH => Glycerol 3-phosphate + NAD; enzyme: Glycerol-3-phosphate dehydrogenase [NAD(+)], cytoplasmic (GPD1)
2. Isotridecanoyl-CoA + Glycerol 3-phosphate => Coenzyme A + LysoPA(i-13:0/0:0); enzyme: Glycerol-3-phosphate acyltransferase (GPAM)
3. LysoPA(i-13:0/0:0) + Anteisoheptadecanoyl-CoA => PA(i-13:0/a-17:0) + Coenzyme A; enzyme: 1-Acyl-sn-glycerol-3-phosphate acyltransferase epsilon (AGPAT5)
4. Cytidine triphosphate + PA(i-13:0/a-17:0) => Pyrophosphate + CDP-DG(i-13:0/a-17:0); enzyme: Phosphatidate cytidylyltransferase 2 (CDS2)
5. CDP-DG(i-13:0/a-17:0) + Glycerol 3-phosphate => PGP(i-13:0/a-17:0) + Cytidine monophosphate; enzyme: CDP-diacylglycerol--glycerol-3-phosphate 3-phosphatidyltransferase, mitochondrial (PGS1)

Proteins:
Glycerol-3-phosphate dehydrogenase [NAD(+)], cytoplasmic (GPD1, P21695); 1-Acyl-sn-glycerol-3-phosphate acyltransferase epsilon (AGPAT5, Q9NUQ2); Phosphatidate cytidylyltransferase 2 (CDS2, O95674); CDP-diacylglycerol--glycerol-3-phosphate 3-phosphatidyltransferase, mitochondrial (PGS1, Q32NB8); Phosphatidylglycerophosphatase and protein-tyrosine phosphatase 1 (PTPMT1, Q8WUK0); Cardiolipin synthase (CRLS1, Q9UJA2); Glycerol-3-phosphate acyltransferase

Genes in the diagram:
GPAM

Metabolites:
Anteisoheptadecanoyl-CoA; CDP-DG(i-13:0/a-17:0); Coenzyme A; Cytidine monophosphate; Cytidine triphosphate; Dihydroxyacetone phosphate; Glycerol 3-phosphate; Hydrogen Ion; Isotridecanoyl-CoA; LysoPA(i-13:0/0:0); NAD; NADH; PA(i-13:0/a-17:0); PG(16:0/16:0); PGP(i-13:0/a-17:0); Phosphate; Pyrophosphate; Water

References:
PMID 16678169, PMID 21173190, PMID 22409430, PMID 16460752, PMID 24549054, PMID 7772607, PMID 14702039, PMID 17974005